Cardiolipin Biosynthesis CL(i-14:0/20:0/i-22:0/25:0) (SMP0712185)

Organism: Rattus norvegicus
Category: Metabolite Pathway / Metabolic
Propagated by homology from SMP0246327

Summary
Cardiolipin (CL) is an important component of the inner mitochondrial membrane where it constitutes about 20% of the total lipid composition. It is essential for the optimal function of numerous enzymes that are involved in mitochondrial energy metabolism (Wikipedia). Cardiolipin biosynthesis occurs mainly in the mitochondria, but there also exists an alternative synthesis route for CDP-diacylglycerol that takes place in the endoplasmic reticulum. This second route may supplement this pathway. All membrane-localized enzymes are coloured dark green in the image. First, dihydroxyacetone phosphate (or glycerone phosphate) from glycolysis is used by the cytosolic enzyme glycerol-3-phosphate dehydrogenase [NAD(+)] to synthesize sn-glycerol 3-phosphate. Second, the mitochondrial outer membrane enzyme glycerol-3-phosphate acyltransferase esterifies an acyl-group to the sn-1 position of sn-glycerol 3-phosphate to form 1-acyl-sn-glycerol 3-phosphate (lysophosphatidic acid or LPA). Third, the enzyme 1-acyl-sn-glycerol-3-phosphate acyltransferase converts LPA into phosphatidic acid (PA or 1,2-diacyl-sn-glycerol 3-phosphate) by esterifying an acyl-group to the sn-2 position of the glycerol backbone. PA is then transferred to the inner mitochondrial membrane to continue cardiolipin synthesis. Fourth, magnesium-dependent phosphatidate cytidylyltransferase catalyzes the conversion of PA into CDP-diacylglycerol. Fifth, CDP-diacylglycerol--glycerol-3-phosphate 3-phosphatidyltransferase synthesizes phosphatidylglycerophosphate (PGP). Sixth, phosphatidylglycerophosphatase and protein-tyrosine phosphatase dephosphorylates PGP to form phosphatidylglycerol (PG). Last, cardiolipin synthase catalyzes the synthesis of cardiolipin by transferring a phosphatidyl group from a second CDP-diacylglycerol to PG. It requires a divalent metal cation cofactor.

References
PMID 15057822, PMID 22673903, PMID 15489334, PMID 15632090